Reactions with no subsystem in an organism or community that the file does not name (part 67 of 112)
Subsystem of pcSecKmarx (edkerk/pcSecYeastSpecies), a genome-scale metabolic model of an organism or community that the file does not name. It holds 17112 reactions and 738 genes.

- KLMA 50636 misfolding -> KLMA 50636 subunit in the cytoplasm. KLMA_50636 Misfolding, no gene assigned.
- 296 ATP + 296 H2O + KLMA 50636 subunit -> 296 H+ + 296 ADP + 296 phosphate + 18 L-glycine + 12 L-serine + 14 L-glutamate + 5 L-glutamine + 16 L-aspartate + 8 L-alanine + 8 L-asparagine + 7 L-arginine + 23 L-threonine + 4 L-cysteine + 2 L-tryptophan + 6 L-methionine + 26 L-leucine + 15 L-valine + 17 L-isoleucine + 16 L-lysine + 11 L-proline + 6 L-histidine + 11 L-phenylalanine + 4 L-tyrosine in the cytoplasm. r_KLMA_50636_subunit_degradation, no gene assigned.
- KLMA 50637 peptide -> KLMA 50637 translocate 1 in the cytoplasm. KLMA_50637 signal peptide recognition, no gene assigned.
- KLMA 50637 translocate 1 -> KLMA 50637 translocate 2 in the cytoplasm. KLMA_50637 signal peptide recognition, no gene assigned.
- 2 H2O + 2 GTP + KLMA 50637 translocate 2 -> H+ + 2 phosphate + 2 GDP + KLMA 50637 translocate 3 in the cytoplasm. Biding of KLMA_50637-SRPC-SRC to the translocator SEC61C SRCPC and SRC dissociation, no gene assigned.
- 2 H2O + 2 GTP + KLMA 50637 translocate 2 -> H+ + 2 phosphate + 2 GDP + KLMA 50637 translocate 3 in the cytoplasm. Biding of KLMA_50637-SRPC-SRC to the translocator SEC61C alternative SRCPC and SRC dissociation, no gene assigned.
- KLMA 60002 peptide -> KLMA 60002 translocate 1 in the cytoplasm. KLMA_60002_Post_translation_PSTA_sec_RAC_complex, no gene assigned.
- ATP + H2O + KLMA 60002 translocate 1 -> H+ + ADP + phosphate + KLMA 60002 translocate 2 in the cytoplasm. KLMA_60002_Post_translation_PSTA_sec_Ssa1_Ydj1_Snl1_complex, no gene assigned.
- KLMA 60002 translocate 2 -> KLMA 60002 translocate 3 in the cytoplasm. KLMA_60002_Post_translation_PSTA_sec_SEC61SEC63C_complex, no gene assigned.
- KLMA 60006 peptide -> KLMA 60006 folding in the cytoplasm. KLMA_60006 folding into c, no gene assigned.
- KLMA 60006 folding -> KLMA 60006 misfolding in the cytoplasm. KLMA_60006 Misfolding, no gene assigned.
- KLMA 60006 misfolding -> KLMA 60006 subunit in the cytoplasm. KLMA_60006 Misfolding, no gene assigned.
- 731 ATP + 731 H2O + KLMA 60006 subunit -> 731 H+ + 731 ADP + 731 phosphate + 40 L-glycine + 30 L-serine + 44 L-glutamate + 18 L-glutamine + 44 L-aspartate + 28 L-alanine + 22 L-asparagine + 26 L-arginine + 33 L-threonine + 3 L-cysteine + 12 L-tryptophan + 15 L-methionine + 51 L-leucine + 25 L-valine + 32 L-isoleucine + 36 L-lysine + 36 L-proline + 10 L-histidine + 33 L-phenylalanine + 26 L-tyrosine in the cytoplasm. r_KLMA_60006_subunit_degradation, no gene assigned.
- KLMA 60009 peptide -> KLMA 60009 translocate 1 in the cytoplasm. KLMA_60009 signal peptide recognition, no gene assigned.
- KLMA 60009 translocate 1 -> KLMA 60009 translocate 2 in the cytoplasm. KLMA_60009 signal peptide recognition, no gene assigned.
- 2 H2O + 2 GTP + KLMA 60009 translocate 2 -> H+ + 2 phosphate + 2 GDP + KLMA 60009 translocate 3 in the cytoplasm. Biding of KLMA_60009-SRPC-SRC to the translocator SEC61C SRCPC and SRC dissociation, no gene assigned.
- 2 H2O + 2 GTP + KLMA 60009 translocate 2 -> H+ + 2 phosphate + 2 GDP + KLMA 60009 translocate 3 in the cytoplasm. Biding of KLMA_60009-SRPC-SRC to the translocator SEC61C alternative SRCPC and SRC dissociation, no gene assigned.
- KLMA 60019 peptide -> KLMA 60019 folding in the cytoplasm. KLMA_60019 folding into c, no gene assigned.
- KLMA 60019 folding -> KLMA 60019 misfolding in the cytoplasm. KLMA_60019 Misfolding, no gene assigned.
- KLMA 60019 misfolding -> KLMA 60019 subunit in the cytoplasm. KLMA_60019 Misfolding, no gene assigned.
- 352 ATP + 352 H2O + KLMA 60019 subunit -> 352 H+ + 352 ADP + 352 phosphate + 20 L-glycine + 14 L-serine + 23 L-glutamate + 15 L-glutamine + 15 L-aspartate + 15 L-alanine + 6 L-asparagine + 20 L-arginine + 16 L-threonine + 3 L-cysteine + 5 L-tryptophan + 4 L-methionine + 21 L-leucine + 19 L-valine + 18 L-isoleucine + 11 L-lysine + 16 L-proline + 13 L-histidine + 9 L-phenylalanine + 9 L-tyrosine in the cytoplasm. r_KLMA_60019_subunit_degradation, no gene assigned.
- KLMA 60024 peptide -> KLMA 60024 folding in the cytoplasm. KLMA_60024 folding into c, no gene assigned.
- KLMA 60024 folding -> KLMA 60024 misfolding in the cytoplasm. KLMA_60024 Misfolding, no gene assigned.
- KLMA 60024 misfolding -> KLMA 60024 subunit in the cytoplasm. KLMA_60024 Misfolding, no gene assigned.
- 306 ATP + 306 H2O + KLMA 60024 subunit -> 306 H+ + 306 ADP + 306 phosphate + 18 L-glycine + 12 L-serine + 14 L-glutamate + 7 L-glutamine + 19 L-aspartate + 19 L-alanine + 7 L-asparagine + 5 L-arginine + 7 L-threonine + 6 L-cysteine + 2 L-tryptophan + 13 L-methionine + 18 L-leucine + 23 L-valine + 12 L-isoleucine + 20 L-lysine + 14 L-proline + 6 L-histidine + 12 L-phenylalanine + 3 L-tyrosine in the cytoplasm. r_KLMA_60024_subunit_degradation, no gene assigned.
- KLMA 60029 peptide -> KLMA 60029 folding in the cytoplasm. KLMA_60029 folding into c, no gene assigned.
- KLMA 60029 folding -> KLMA 60029 misfolding in the cytoplasm. KLMA_60029 Misfolding, no gene assigned.
- KLMA 60029 misfolding -> KLMA 60029 subunit in the cytoplasm. KLMA_60029 Misfolding, no gene assigned.
- 604 ATP + 604 H2O + KLMA 60029 subunit -> 604 H+ + 604 ADP + 604 phosphate + 24 L-glycine + 29 L-serine + 37 L-glutamate + 15 L-glutamine + 25 L-aspartate + 22 L-alanine + 26 L-asparagine + 23 L-arginine + 22 L-threonine + 16 L-cysteine + 8 L-tryptophan + 14 L-methionine + 46 L-leucine + 31 L-valine + 33 L-isoleucine + 36 L-lysine + 16 L-proline + 10 L-histidine + 19 L-phenylalanine + 14 L-tyrosine in the cytoplasm. r_KLMA_60029_subunit_degradation, no gene assigned.
- KLMA 60032 peptide -> KLMA 60032 folding in the cytoplasm. KLMA_60032 folding into c, no gene assigned.
- KLMA 60032 folding -> KLMA 60032 misfolding in the cytoplasm. KLMA_60032 Misfolding, no gene assigned.
- KLMA 60032 misfolding -> KLMA 60032 subunit in the cytoplasm. KLMA_60032 Misfolding, no gene assigned.
- 390 ATP + 390 H2O + KLMA 60032 subunit -> 390 H+ + 390 ADP + 390 phosphate + 19 L-glycine + 31 L-serine + 16 L-glutamate + 12 L-glutamine + 21 L-aspartate + 20 L-alanine + 11 L-asparagine + 14 L-arginine + 10 L-threonine + 4 L-cysteine + 4 L-tryptophan + 7 L-methionine + 28 L-leucine + 20 L-valine + 24 L-isoleucine + 20 L-lysine + 17 L-proline + 8 L-histidine + 10 L-phenylalanine + 5 L-tyrosine in the cytoplasm. r_KLMA_60032_subunit_degradation, no gene assigned.
- KLMA 60036 peptide -> KLMA 60036 translocate 1 in the cytoplasm. KLMA_60036 signal peptide recognition, no gene assigned.
- KLMA 60036 translocate 1 -> KLMA 60036 translocate 2 in the cytoplasm. KLMA_60036 signal peptide recognition, no gene assigned.
- 2 H2O + 2 GTP + KLMA 60036 translocate 2 -> H+ + 2 phosphate + 2 GDP + KLMA 60036 translocate 3 in the cytoplasm. Biding of KLMA_60036-SRPC-SRC to the translocator SEC61C SRCPC and SRC dissociation, no gene assigned.
- 2 H2O + 2 GTP + KLMA 60036 translocate 2 -> H+ + 2 phosphate + 2 GDP + KLMA 60036 translocate 3 in the cytoplasm. Biding of KLMA_60036-SRPC-SRC to the translocator SEC61C alternative SRCPC and SRC dissociation, no gene assigned.
- KLMA 60037 peptide -> KLMA 60037 translocate 1 in the cytoplasm. KLMA_60037_Post_translation_PSTB_sec_Sgt2_Get4_Get5_complex, no gene assigned.
- ATP + H2O + KLMA 60037 translocate 1 -> H+ + ADP + phosphate + KLMA 60037 translocate 2 in the cytoplasm. KLMA_60037_Post_translation_PSTB_sec_Get3_complex, no gene assigned.
- KLMA 60040 peptide -> KLMA 60040 translocate 1 in the cytoplasm. KLMA_60040 signal peptide recognition, no gene assigned.
- KLMA 60040 translocate 1 -> KLMA 60040 translocate 2 in the cytoplasm. KLMA_60040 signal peptide recognition, no gene assigned.
- 2 H2O + 2 GTP + KLMA 60040 translocate 2 -> H+ + 2 phosphate + 2 GDP + KLMA 60040 translocate 3 in the cytoplasm. Biding of KLMA_60040-SRPC-SRC to the translocator SEC61C SRCPC and SRC dissociation, no gene assigned.
- 2 H2O + 2 GTP + KLMA 60040 translocate 2 -> H+ + 2 phosphate + 2 GDP + KLMA 60040 translocate 3 in the cytoplasm. Biding of KLMA_60040-SRPC-SRC to the translocator SEC61C alternative SRCPC and SRC dissociation, no gene assigned.
- KLMA 60041 peptide -> KLMA 60041 translocate 1 in the cytoplasm. KLMA_60041 signal peptide recognition, no gene assigned.
- KLMA 60041 translocate 1 -> KLMA 60041 translocate 2 in the cytoplasm. KLMA_60041 signal peptide recognition, no gene assigned.
- 2 H2O + 2 GTP + KLMA 60041 translocate 2 -> H+ + 2 phosphate + 2 GDP + KLMA 60041 translocate 3 in the cytoplasm. Biding of KLMA_60041-SRPC-SRC to the translocator SEC61C SRCPC and SRC dissociation, no gene assigned.
- 2 H2O + 2 GTP + KLMA 60041 translocate 2 -> H+ + 2 phosphate + 2 GDP + KLMA 60041 translocate 3 in the cytoplasm. Biding of KLMA_60041-SRPC-SRC to the translocator SEC61C alternative SRCPC and SRC dissociation, no gene assigned.
- KLMA 60055 peptide -> KLMA 60055 translocate 1 in the cytoplasm. KLMA_60055 signal peptide recognition, no gene assigned.
- KLMA 60055 translocate 1 -> KLMA 60055 translocate 2 in the cytoplasm. KLMA_60055 signal peptide recognition, no gene assigned.
- 2 H2O + 2 GTP + KLMA 60055 translocate 2 -> H+ + 2 phosphate + 2 GDP + KLMA 60055 translocate 3 in the cytoplasm. Biding of KLMA_60055-SRPC-SRC to the translocator SEC61C SRCPC and SRC dissociation, no gene assigned.
- 2 H2O + 2 GTP + KLMA 60055 translocate 2 -> H+ + 2 phosphate + 2 GDP + KLMA 60055 translocate 3 in the cytoplasm. Biding of KLMA_60055-SRPC-SRC to the translocator SEC61C alternative SRCPC and SRC dissociation, no gene assigned.
- KLMA 60067 peptide -> KLMA 60067 translocate 1 in the cytoplasm. KLMA_60067_Post_translation_PSTA_sec_RAC_complex, no gene assigned.
- ATP + H2O + KLMA 60067 translocate 1 -> H+ + ADP + phosphate + KLMA 60067 translocate 2 in the cytoplasm. KLMA_60067_Post_translation_PSTA_sec_Ssa1_Ydj1_Snl1_complex, no gene assigned.
- KLMA 60067 translocate 2 -> KLMA 60067 translocate 3 in the cytoplasm. KLMA_60067_Post_translation_PSTA_sec_SEC61SEC63C_complex, no gene assigned.
- KLMA 60070 peptide -> KLMA 60070 translocate 1 in the cytoplasm. KLMA_60070 signal peptide recognition, no gene assigned.
- KLMA 60070 translocate 1 -> KLMA 60070 translocate 2 in the cytoplasm. KLMA_60070 signal peptide recognition, no gene assigned.
- 2 H2O + 2 GTP + KLMA 60070 translocate 2 -> H+ + 2 phosphate + 2 GDP + KLMA 60070 translocate 3 in the cytoplasm. Biding of KLMA_60070-SRPC-SRC to the translocator SEC61C SRCPC and SRC dissociation, no gene assigned.
- 2 H2O + 2 GTP + KLMA 60070 translocate 2 -> H+ + 2 phosphate + 2 GDP + KLMA 60070 translocate 3 in the cytoplasm. Biding of KLMA_60070-SRPC-SRC to the translocator SEC61C alternative SRCPC and SRC dissociation, no gene assigned.
- KLMA 60074 peptide -> KLMA 60074 translocate 1 in the cytoplasm. KLMA_60074_Post_translation_PSTA_sec_RAC_complex, no gene assigned.
- ATP + H2O + KLMA 60074 translocate 1 -> H+ + ADP + phosphate + KLMA 60074 translocate 2 in the cytoplasm. KLMA_60074_Post_translation_PSTA_sec_Ssa1_Ydj1_Snl1_complex, no gene assigned.
- KLMA 60074 translocate 2 -> KLMA 60074 translocate 3 in the cytoplasm. KLMA_60074_Post_translation_PSTA_sec_SEC61SEC63C_complex, no gene assigned.
- KLMA 60075 peptide -> KLMA 60075 folding in the cytoplasm. KLMA_60075 folding into c, no gene assigned.
- KLMA 60075 folding -> KLMA 60075 misfolding in the cytoplasm. KLMA_60075 Misfolding, no gene assigned.
- KLMA 60075 misfolding -> KLMA 60075 subunit in the cytoplasm. KLMA_60075 Misfolding, no gene assigned.
- 733 ATP + 733 H2O + KLMA 60075 subunit -> 733 H+ + 733 ADP + 733 phosphate + 42 L-glycine + 36 L-serine + 34 L-glutamate + 22 L-glutamine + 28 L-aspartate + 44 L-alanine + 26 L-asparagine + 17 L-arginine + 40 L-threonine + 5 L-cysteine + 7 L-tryptophan + 11 L-methionine + 57 L-leucine + 46 L-valine + 34 L-isoleucine + 36 L-lysine + 28 L-proline + 12 L-histidine + 23 L-phenylalanine + 17 L-tyrosine in the cytoplasm. r_KLMA_60075_subunit_degradation, no gene assigned.
- KLMA 60077 peptide -> KLMA 60077 translocate 1 in the cytoplasm. KLMA_60077_Post_translation_PSTA_sec_RAC_complex, no gene assigned.
- ATP + H2O + KLMA 60077 translocate 1 -> H+ + ADP + phosphate + KLMA 60077 translocate 2 in the cytoplasm. KLMA_60077_Post_translation_PSTA_sec_Ssa1_Ydj1_Snl1_complex, no gene assigned.
- KLMA 60077 translocate 2 -> KLMA 60077 translocate 3 in the cytoplasm. KLMA_60077_Post_translation_PSTA_sec_SEC61SEC63C_complex, no gene assigned.
- KLMA 60078 peptide -> KLMA 60078 folding in the cytoplasm. KLMA_60078 folding into c, no gene assigned.
- KLMA 60078 folding -> KLMA 60078 misfolding in the cytoplasm. KLMA_60078 Misfolding, no gene assigned.
- KLMA 60078 misfolding -> KLMA 60078 subunit in the cytoplasm. KLMA_60078 Misfolding, no gene assigned.
- 399 ATP + 399 H2O + KLMA 60078 subunit -> 399 H+ + 399 ADP + 399 phosphate + 25 L-glycine + 9 L-serine + 24 L-glutamate + 19 L-glutamine + 19 L-aspartate + 30 L-alanine + 10 L-asparagine + 7 L-arginine + 16 L-threonine + 5 L-cysteine + 2 L-tryptophan + 8 L-methionine + 32 L-leucine + 27 L-valine + 19 L-isoleucine + 26 L-lysine + 9 L-proline + 3 L-histidine + 9 L-phenylalanine + 9 L-tyrosine in the cytoplasm. r_KLMA_60078_subunit_degradation, no gene assigned.
- KLMA 60082 peptide -> KLMA 60082 folding in the cytoplasm. KLMA_60082 folding into c, no gene assigned.
- KLMA 60082 folding -> KLMA 60082 misfolding in the cytoplasm. KLMA_60082 Misfolding, no gene assigned.
- KLMA 60082 misfolding -> KLMA 60082 subunit in the cytoplasm. KLMA_60082 Misfolding, no gene assigned.
- 269 ATP + 269 H2O + KLMA 60082 subunit -> 269 H+ + 269 ADP + 269 phosphate + 16 L-glycine + 12 L-serine + 15 L-glutamate + 4 L-glutamine + 11 L-aspartate + 19 L-alanine + 9 L-asparagine + 12 L-arginine + 10 L-threonine + 8 L-cysteine + 2 L-tryptophan + 10 L-methionine + 19 L-leucine + 10 L-valine + 17 L-isoleucine + 8 L-lysine + 10 L-proline + 4 L-histidine + 4 L-phenylalanine + 8 L-tyrosine in the cytoplasm. r_KLMA_60082_subunit_degradation, no gene assigned.
- KLMA 60087 peptide -> KLMA 60087 folding in the cytoplasm. KLMA_60087 folding into c, no gene assigned.
- KLMA 60087 folding -> KLMA 60087 misfolding in the cytoplasm. KLMA_60087 Misfolding, no gene assigned.
- KLMA 60087 misfolding -> KLMA 60087 subunit in the cytoplasm. KLMA_60087 Misfolding, no gene assigned.
- 1232 ATP + 1232 H2O + KLMA 60087 subunit -> 1232 H+ + 1232 ADP + 1232 phosphate + 84 L-glycine + 51 L-serine + 68 L-glutamate + 24 L-glutamine + 53 L-aspartate + 91 L-alanine + 43 L-asparagine + 42 L-arginine + 51 L-threonine + 9 L-cysteine + 3 L-tryptophan + 21 L-methionine + 76 L-leucine + 73 L-valine + 73 L-isoleucine + 68 L-lysine + 47 L-proline + 19 L-histidine + 36 L-phenylalanine + 17 L-tyrosine in the cytoplasm. r_KLMA_60087_subunit_degradation, no gene assigned.
- KLMA 60104 peptide -> KLMA 60104 translocate 1 in the cytoplasm. KLMA_60104_Post_translation_PSTA_sec_RAC_complex, no gene assigned.
- ATP + H2O + KLMA 60104 translocate 1 -> H+ + ADP + phosphate + KLMA 60104 translocate 2 in the cytoplasm. KLMA_60104_Post_translation_PSTA_sec_Ssa1_Ydj1_Snl1_complex, no gene assigned.
- KLMA 60104 translocate 2 -> KLMA 60104 translocate 3 in the cytoplasm. KLMA_60104_Post_translation_PSTA_sec_SEC61SEC63C_complex, no gene assigned.
- KLMA 60113 peptide -> KLMA 60113 translocate 1 in the cytoplasm. KLMA_60113 signal peptide recognition, no gene assigned.
- KLMA 60113 translocate 1 -> KLMA 60113 translocate 2 in the cytoplasm. KLMA_60113 signal peptide recognition, no gene assigned.
- 2 H2O + 2 GTP + KLMA 60113 translocate 2 -> H+ + 2 phosphate + 2 GDP + KLMA 60113 translocate 3 in the cytoplasm. Biding of KLMA_60113-SRPC-SRC to the translocator SEC61C SRCPC and SRC dissociation, no gene assigned.
- 2 H2O + 2 GTP + KLMA 60113 translocate 2 -> H+ + 2 phosphate + 2 GDP + KLMA 60113 translocate 3 in the cytoplasm. Biding of KLMA_60113-SRPC-SRC to the translocator SEC61C alternative SRCPC and SRC dissociation, no gene assigned.
- KLMA 60125 peptide -> KLMA 60125 folding in the cytoplasm. KLMA_60125 folding into c, no gene assigned.
- KLMA 60125 folding -> KLMA 60125 misfolding in the cytoplasm. KLMA_60125 Misfolding, no gene assigned.
- KLMA 60125 misfolding -> KLMA 60125 subunit in the cytoplasm. KLMA_60125 Misfolding, no gene assigned.
- 647 ATP + 647 H2O + KLMA 60125 subunit -> 647 H+ + 647 ADP + 647 phosphate + 39 L-glycine + 24 L-serine + 35 L-glutamate + 14 L-glutamine + 20 L-aspartate + 58 L-alanine + 21 L-asparagine + 18 L-arginine + 41 L-threonine + 10 L-cysteine + 4 L-tryptophan + 12 L-methionine + 37 L-leucine + 43 L-valine + 26 L-isoleucine + 32 L-lysine + 23 L-proline + 5 L-histidine + 22 L-phenylalanine + 15 L-tyrosine in the cytoplasm. r_KLMA_60125_subunit_degradation, no gene assigned.
- KLMA 60130 peptide -> KLMA 60130 folding in the cytoplasm. KLMA_60130 folding into c, no gene assigned.
- KLMA 60130 folding -> KLMA 60130 misfolding in the cytoplasm. KLMA_60130 Misfolding, no gene assigned.
- KLMA 60130 misfolding -> KLMA 60130 subunit in the cytoplasm. KLMA_60130 Misfolding, no gene assigned.
- 287 ATP + 287 H2O + KLMA 60130 subunit -> 287 H+ + 287 ADP + 287 phosphate + 21 L-glycine + 10 L-serine + 8 L-glutamate + 19 L-glutamine + 12 L-aspartate + 20 L-alanine + 12 L-asparagine + 9 L-arginine + 12 L-threonine + 4 L-cysteine + 4 L-tryptophan + 4 L-methionine + 22 L-leucine + 21 L-valine + 13 L-isoleucine + 8 L-lysine + 8 L-proline + 7 L-histidine + 6 L-phenylalanine + 2 L-tyrosine in the cytoplasm. r_KLMA_60130_subunit_degradation, no gene assigned.
- KLMA 60131 peptide -> KLMA 60131 folding in the cytoplasm. KLMA_60131 folding into c, no gene assigned.
- KLMA 60131 folding -> KLMA 60131 misfolding in the cytoplasm. KLMA_60131 Misfolding, no gene assigned.
- KLMA 60131 misfolding -> KLMA 60131 subunit in the cytoplasm. KLMA_60131 Misfolding, no gene assigned.
- 373 ATP + 373 H2O + KLMA 60131 subunit -> 373 H+ + 373 ADP + 373 phosphate + 16 L-glycine + 10 L-serine + 23 L-glutamate + 7 L-glutamine + 22 L-aspartate + 25 L-alanine + 16 L-asparagine + 7 L-arginine + 16 L-threonine + 2 L-cysteine + 6 L-tryptophan + 4 L-methionine + 20 L-leucine + 19 L-valine + 22 L-isoleucine + 28 L-lysine + 18 L-proline + 7 L-histidine + 11 L-phenylalanine + 9 L-tyrosine in the cytoplasm. r_KLMA_60131_subunit_degradation, no gene assigned.
- KLMA 60162 peptide -> KLMA 60162 folding in the cytoplasm. KLMA_60162 folding into c, no gene assigned.
- KLMA 60162 folding -> KLMA 60162 misfolding in the cytoplasm. KLMA_60162 Misfolding, no gene assigned.
- KLMA 60162 misfolding -> KLMA 60162 subunit in the cytoplasm. KLMA_60162 Misfolding, no gene assigned.
- 692 ATP + 692 H2O + KLMA 60162 subunit -> 692 H+ + 692 ADP + 692 phosphate + 33 L-glycine + 47 L-serine + 37 L-glutamate + 9 L-glutamine + 71 L-aspartate + 27 L-alanine + 25 L-asparagine + 20 L-arginine + 31 L-threonine + 4 L-cysteine + 6 L-tryptophan + 16 L-methionine + 36 L-leucine + 40 L-valine + 30 L-isoleucine + 37 L-lysine + 28 L-proline + 17 L-histidine + 11 L-phenylalanine + 9 L-tyrosine in the cytoplasm. r_KLMA_60162_subunit_degradation, no gene assigned.
- KLMA 60164 peptide -> KLMA 60164 translocate 1 in the cytoplasm. KLMA_60164_Post_translation_PSTA_sec_RAC_complex, no gene assigned.
- ATP + H2O + KLMA 60164 translocate 1 -> H+ + ADP + phosphate + KLMA 60164 translocate 2 in the cytoplasm. KLMA_60164_Post_translation_PSTA_sec_Ssa1_Ydj1_Snl1_complex, no gene assigned.
- KLMA 60164 translocate 2 -> KLMA 60164 translocate 3 in the cytoplasm. KLMA_60164_Post_translation_PSTA_sec_SEC61SEC63C_complex, no gene assigned.
- KLMA 60176 peptide -> KLMA 60176 folding in the cytoplasm. KLMA_60176 folding into c, no gene assigned.
- KLMA 60176 folding -> KLMA 60176 misfolding in the cytoplasm. KLMA_60176 Misfolding, no gene assigned.
- KLMA 60176 misfolding -> KLMA 60176 subunit in the cytoplasm. KLMA_60176 Misfolding, no gene assigned.
- 507 ATP + 507 H2O + KLMA 60176 subunit -> 507 H+ + 507 ADP + 507 phosphate + 23 L-glycine + 25 L-serine + 25 L-glutamate + 17 L-glutamine + 29 L-aspartate + 26 L-alanine + 8 L-asparagine + 26 L-arginine + 20 L-threonine + L-cysteine + 4 L-tryptophan + 2 L-methionine + 34 L-leucine + 25 L-valine + 16 L-isoleucine + 22 L-lysine + 30 L-proline + 20 L-histidine + 21 L-phenylalanine + 17 L-tyrosine in the cytoplasm. r_KLMA_60176_subunit_degradation, no gene assigned.
- KLMA 60180 peptide -> KLMA 60180 translocate 1 in the cytoplasm. KLMA_60180 signal peptide recognition, no gene assigned.
- KLMA 60180 translocate 1 -> KLMA 60180 translocate 2 in the cytoplasm. KLMA_60180 signal peptide recognition, no gene assigned.
- 2 H2O + 2 GTP + KLMA 60180 translocate 2 -> H+ + 2 phosphate + 2 GDP + KLMA 60180 translocate 3 in the cytoplasm. Biding of KLMA_60180-SRPC-SRC to the translocator SEC61C SRCPC and SRC dissociation, no gene assigned.
- 2 H2O + 2 GTP + KLMA 60180 translocate 2 -> H+ + 2 phosphate + 2 GDP + KLMA 60180 translocate 3 in the cytoplasm. Biding of KLMA_60180-SRPC-SRC to the translocator SEC61C alternative SRCPC and SRC dissociation, no gene assigned.
- KLMA 60181 peptide -> KLMA 60181 translocate 1 in the cytoplasm. KLMA_60181_Post_translation_PSTA_sec_RAC_complex, no gene assigned.
- ATP + H2O + KLMA 60181 translocate 1 -> H+ + ADP + phosphate + KLMA 60181 translocate 2 in the cytoplasm. KLMA_60181_Post_translation_PSTA_sec_Ssa1_Ydj1_Snl1_complex, no gene assigned.
- KLMA 60181 translocate 2 -> KLMA 60181 translocate 3 in the cytoplasm. KLMA_60181_Post_translation_PSTA_sec_SEC61SEC63C_complex, no gene assigned.
- KLMA 60187 peptide -> KLMA 60187 translocate 1 in the cytoplasm. KLMA_60187 signal peptide recognition, no gene assigned.
- KLMA 60187 translocate 1 -> KLMA 60187 translocate 2 in the cytoplasm. KLMA_60187 signal peptide recognition, no gene assigned.
- 2 H2O + 2 GTP + KLMA 60187 translocate 2 -> H+ + 2 phosphate + 2 GDP + KLMA 60187 translocate 3 in the cytoplasm. Biding of KLMA_60187-SRPC-SRC to the translocator SEC61C SRCPC and SRC dissociation, no gene assigned.
- 2 H2O + 2 GTP + KLMA 60187 translocate 2 -> H+ + 2 phosphate + 2 GDP + KLMA 60187 translocate 3 in the cytoplasm. Biding of KLMA_60187-SRPC-SRC to the translocator SEC61C alternative SRCPC and SRC dissociation, no gene assigned.
- KLMA 60192 peptide -> KLMA 60192 translocate 1 in the cytoplasm. KLMA_60192_Post_translation_PSTA_sec_RAC_complex, no gene assigned.
- ATP + H2O + KLMA 60192 translocate 1 -> H+ + ADP + phosphate + KLMA 60192 translocate 2 in the cytoplasm. KLMA_60192_Post_translation_PSTA_sec_Ssa1_Ydj1_Snl1_complex, no gene assigned.
- KLMA 60192 translocate 2 -> KLMA 60192 translocate 3 in the cytoplasm. KLMA_60192_Post_translation_PSTA_sec_SEC61SEC63C_complex, no gene assigned.
- KLMA 60198 peptide -> KLMA 60198 translocate 1 in the cytoplasm. KLMA_60198 signal peptide recognition, no gene assigned.
- KLMA 60198 translocate 1 -> KLMA 60198 translocate 2 in the cytoplasm. KLMA_60198 signal peptide recognition, no gene assigned.
- 2 H2O + 2 GTP + KLMA 60198 translocate 2 -> H+ + 2 phosphate + 2 GDP + KLMA 60198 translocate 3 in the cytoplasm. Biding of KLMA_60198-SRPC-SRC to the translocator SEC61C SRCPC and SRC dissociation, no gene assigned.
- 2 H2O + 2 GTP + KLMA 60198 translocate 2 -> H+ + 2 phosphate + 2 GDP + KLMA 60198 translocate 3 in the cytoplasm. Biding of KLMA_60198-SRPC-SRC to the translocator SEC61C alternative SRCPC and SRC dissociation, no gene assigned.
- KLMA 60206 peptide -> KLMA 60206 folding in the cytoplasm. KLMA_60206 folding into c, no gene assigned.
- KLMA 60206 folding -> KLMA 60206 misfolding in the cytoplasm. KLMA_60206 Misfolding, no gene assigned.
- KLMA 60206 misfolding -> KLMA 60206 subunit in the cytoplasm. KLMA_60206 Misfolding, no gene assigned.
- 188 ATP + 188 H2O + KLMA 60206 subunit -> 188 H+ + 188 ADP + 188 phosphate + 9 L-glycine + 10 L-serine + 8 L-glutamate + 3 L-glutamine + 8 L-aspartate + 8 L-alanine + 7 L-asparagine + 6 L-arginine + 12 L-threonine + 2 L-cysteine + 2 L-tryptophan + 3 L-methionine + 13 L-leucine + 10 L-valine + 7 L-isoleucine + 11 L-lysine + 8 L-proline + 4 L-histidine + 8 L-phenylalanine + 7 L-tyrosine in the cytoplasm. r_KLMA_60206_subunit_degradation, no gene assigned.
- KLMA 60219 peptide -> KLMA 60219 folding in the cytoplasm. KLMA_60219 folding into c, no gene assigned.
- KLMA 60219 folding -> KLMA 60219 misfolding in the cytoplasm. KLMA_60219 Misfolding, no gene assigned.
- KLMA 60219 misfolding -> KLMA 60219 subunit in the cytoplasm. KLMA_60219 Misfolding, no gene assigned.
- 651 ATP + 651 H2O + KLMA 60219 subunit -> 651 H+ + 651 ADP + 651 phosphate + 35 L-glycine + 23 L-serine + 28 L-glutamate + 11 L-glutamine + 33 L-aspartate + 40 L-alanine + 28 L-asparagine + 23 L-arginine + 42 L-threonine + 6 L-cysteine + 2 L-tryptophan + 14 L-methionine + 38 L-leucine + 47 L-valine + 37 L-isoleucine + 35 L-lysine + 25 L-proline + 6 L-histidine + 14 L-phenylalanine + 15 L-tyrosine in the cytoplasm. r_KLMA_60219_subunit_degradation, no gene assigned.
- KLMA 60221 peptide -> KLMA 60221 translocate 1 in the cytoplasm. KLMA_60221_Post_translation_PSTA_sec_RAC_complex, no gene assigned.
- ATP + H2O + KLMA 60221 translocate 1 -> H+ + ADP + phosphate + KLMA 60221 translocate 2 in the cytoplasm. KLMA_60221_Post_translation_PSTA_sec_Ssa1_Ydj1_Snl1_complex, no gene assigned.
- KLMA 60221 translocate 2 -> KLMA 60221 translocate 3 in the cytoplasm. KLMA_60221_Post_translation_PSTA_sec_SEC61SEC63C_complex, no gene assigned.
- KLMA 60222 peptide -> KLMA 60222 folding in the cytoplasm. KLMA_60222 folding into c, no gene assigned.
- KLMA 60222 folding -> KLMA 60222 misfolding in the cytoplasm. KLMA_60222 Misfolding, no gene assigned.
- KLMA 60222 misfolding -> KLMA 60222 subunit in the cytoplasm. KLMA_60222 Misfolding, no gene assigned.
- 564 ATP + 564 H2O + KLMA 60222 subunit -> 564 H+ + 564 ADP + 564 phosphate + 22 L-glycine + 21 L-serine + 27 L-glutamate + 13 L-glutamine + 26 L-aspartate + 31 L-alanine + 19 L-asparagine + 10 L-arginine + 29 L-threonine + 13 L-cysteine + 2 L-tryptophan + 6 L-methionine + 40 L-leucine + 30 L-valine + 22 L-isoleucine + 35 L-lysine + 20 L-proline + 16 L-histidine + 30 L-phenylalanine + 23 L-tyrosine in the cytoplasm. r_KLMA_60222_subunit_degradation, no gene assigned.
- KLMA 60227 peptide -> KLMA 60227 folding in the cytoplasm. KLMA_60227 folding into c, no gene assigned.
- KLMA 60227 folding -> KLMA 60227 misfolding in the cytoplasm. KLMA_60227 Misfolding, no gene assigned.
- KLMA 60227 misfolding -> KLMA 60227 subunit in the cytoplasm. KLMA_60227 Misfolding, no gene assigned.
- 1436 ATP + 1436 H2O + KLMA 60227 subunit -> 1436 H+ + 1436 ADP + 1436 phosphate + 58 L-glycine + 117 L-serine + 67 L-glutamate + 38 L-glutamine + 63 L-aspartate + 68 L-alanine + 58 L-asparagine + 50 L-arginine + 65 L-threonine + 9 L-cysteine + 11 L-tryptophan + 25 L-methionine + 94 L-leucine + 55 L-valine + 64 L-isoleucine + 83 L-lysine + 64 L-proline + 29 L-histidine + 52 L-phenylalanine + 36 L-tyrosine in the cytoplasm. r_KLMA_60227_subunit_degradation, no gene assigned.
- KLMA 60256 peptide -> KLMA 60256 translocate 1 in the cytoplasm. KLMA_60256 signal peptide recognition, no gene assigned.
- KLMA 60256 translocate 1 -> KLMA 60256 translocate 2 in the cytoplasm. KLMA_60256 signal peptide recognition, no gene assigned.
- 2 H2O + 2 GTP + KLMA 60256 translocate 2 -> H+ + 2 phosphate + 2 GDP + KLMA 60256 translocate 3 in the cytoplasm. Biding of KLMA_60256-SRPC-SRC to the translocator SEC61C SRCPC and SRC dissociation, no gene assigned.
- 2 H2O + 2 GTP + KLMA 60256 translocate 2 -> H+ + 2 phosphate + 2 GDP + KLMA 60256 translocate 3 in the cytoplasm. Biding of KLMA_60256-SRPC-SRC to the translocator SEC61C alternative SRCPC and SRC dissociation, no gene assigned.
- KLMA 60260 peptide -> KLMA 60260 folding in the cytoplasm. KLMA_60260 folding into c, no gene assigned.
- KLMA 60260 folding -> KLMA 60260 misfolding in the cytoplasm. KLMA_60260 Misfolding, no gene assigned.
- KLMA 60260 misfolding -> KLMA 60260 subunit in the cytoplasm. KLMA_60260 Misfolding, no gene assigned.
- 564 ATP + 564 H2O + KLMA 60260 subunit -> 564 H+ + 564 ADP + 564 phosphate + 20 L-glycine + 49 L-serine + 22 L-glutamate + 18 L-glutamine + 23 L-aspartate + 11 L-alanine + 23 L-asparagine + 22 L-arginine + 22 L-threonine + 8 L-cysteine + 6 L-tryptophan + 12 L-methionine + 47 L-leucine + 20 L-valine + 32 L-isoleucine + 33 L-lysine + 15 L-proline + 11 L-histidine + 23 L-phenylalanine + 18 L-tyrosine in the cytoplasm. r_KLMA_60260_subunit_degradation, no gene assigned.
- KLMA 60261 peptide -> KLMA 60261 folding in the cytoplasm. KLMA_60261 folding into c, no gene assigned.
- KLMA 60261 folding -> KLMA 60261 misfolding in the cytoplasm. KLMA_60261 Misfolding, no gene assigned.
- KLMA 60261 misfolding -> KLMA 60261 subunit in the cytoplasm. KLMA_60261 Misfolding, no gene assigned.
- 309 ATP + 309 H2O + KLMA 60261 subunit -> 309 H+ + 309 ADP + 309 phosphate + 10 L-glycine + 14 L-serine + 20 L-glutamate + L-glutamine + 24 L-aspartate + 17 L-alanine + 10 L-asparagine + 12 L-arginine + 13 L-threonine + 3 L-cysteine + 3 L-tryptophan + 4 L-methionine + 22 L-leucine + 14 L-valine + 20 L-isoleucine + 17 L-lysine + 7 L-proline + 6 L-histidine + 13 L-phenylalanine + 9 L-tyrosine in the cytoplasm. r_KLMA_60261_subunit_degradation, no gene assigned.
- KLMA 60263 peptide -> KLMA 60263 translocate 1 in the cytoplasm. KLMA_60263 signal peptide recognition, no gene assigned.
- KLMA 60263 translocate 1 -> KLMA 60263 translocate 2 in the cytoplasm. KLMA_60263 signal peptide recognition, no gene assigned.
- 2 H2O + 2 GTP + KLMA 60263 translocate 2 -> H+ + 2 phosphate + 2 GDP + KLMA 60263 translocate 3 in the cytoplasm. Biding of KLMA_60263-SRPC-SRC to the translocator SEC61C SRCPC and SRC dissociation, no gene assigned.
- 2 H2O + 2 GTP + KLMA 60263 translocate 2 -> H+ + 2 phosphate + 2 GDP + KLMA 60263 translocate 3 in the cytoplasm. Biding of KLMA_60263-SRPC-SRC to the translocator SEC61C alternative SRCPC and SRC dissociation, no gene assigned.
- KLMA 60275 peptide -> KLMA 60275 translocate 1 in the cytoplasm. KLMA_60275_Post_translation_PSTA_sec_RAC_complex, no gene assigned.
- ATP + H2O + KLMA 60275 translocate 1 -> H+ + ADP + phosphate + KLMA 60275 translocate 2 in the cytoplasm. KLMA_60275_Post_translation_PSTA_sec_Ssa1_Ydj1_Snl1_complex, no gene assigned.
- KLMA 60275 translocate 2 -> KLMA 60275 translocate 3 in the cytoplasm. KLMA_60275_Post_translation_PSTA_sec_SEC61SEC63C_complex, no gene assigned.
- KLMA 60279 peptide -> KLMA 60279 folding in the cytoplasm. KLMA_60279 folding into c, no gene assigned.
- KLMA 60279 folding -> KLMA 60279 misfolding in the cytoplasm. KLMA_60279 Misfolding, no gene assigned.
- KLMA 60279 misfolding -> KLMA 60279 subunit in the cytoplasm. KLMA_60279 Misfolding, no gene assigned.
- 471 ATP + 471 H2O + KLMA 60279 subunit -> 471 H+ + 471 ADP + 471 phosphate + 31 L-glycine + 29 L-serine + 22 L-glutamate + 12 L-glutamine + 26 L-aspartate + 26 L-alanine + 23 L-asparagine + 12 L-arginine + 23 L-threonine + 5 L-cysteine + 3 L-tryptophan + 4 L-methionine + 27 L-leucine + 33 L-valine + 27 L-isoleucine + 22 L-lysine + 11 L-proline + 7 L-histidine + 13 L-phenylalanine + 8 L-tyrosine in the cytoplasm. r_KLMA_60279_subunit_degradation, no gene assigned.
- KLMA 60281 peptide -> KLMA 60281 translocate 1 in the cytoplasm. KLMA_60281_Post_translation_PSTB_sec_Sgt2_Get4_Get5_complex, no gene assigned.
- ATP + H2O + KLMA 60281 translocate 1 -> H+ + ADP + phosphate + KLMA 60281 translocate 2 in the cytoplasm. KLMA_60281_Post_translation_PSTB_sec_Get3_complex, no gene assigned.
- KLMA 60282 peptide -> KLMA 60282 folding in the cytoplasm. KLMA_60282 folding into c, no gene assigned.
- KLMA 60282 folding -> KLMA 60282 misfolding in the cytoplasm. KLMA_60282 Misfolding, no gene assigned.
- KLMA 60282 misfolding -> KLMA 60282 subunit in the cytoplasm. KLMA_60282 Misfolding, no gene assigned.
- 772 ATP + 772 H2O + KLMA 60282 subunit -> 772 H+ + 772 ADP + 772 phosphate + 36 L-glycine + 34 L-serine + 44 L-glutamate + 16 L-glutamine + 42 L-aspartate + 30 L-alanine + 31 L-asparagine + 33 L-arginine + 33 L-threonine + 11 L-cysteine + 6 L-tryptophan + 13 L-methionine + 45 L-leucine + 35 L-valine + 44 L-isoleucine + 51 L-lysine + 36 L-proline + 16 L-histidine + 15 L-phenylalanine + 24 L-tyrosine in the cytoplasm. r_KLMA_60282_subunit_degradation, no gene assigned.
- KLMA 60286 peptide -> KLMA 60286 folding in the cytoplasm. KLMA_60286 folding into c, no gene assigned.
- KLMA 60286 folding -> KLMA 60286 misfolding in the cytoplasm. KLMA_60286 Misfolding, no gene assigned.
- KLMA 60286 misfolding -> KLMA 60286 subunit in the cytoplasm. KLMA_60286 Misfolding, no gene assigned.
- 531 ATP + 531 H2O + KLMA 60286 subunit -> 531 H+ + 531 ADP + 531 phosphate + 28 L-glycine + 38 L-serine + 22 L-glutamate + 15 L-glutamine + 20 L-aspartate + 31 L-alanine + 18 L-asparagine + 15 L-arginine + 28 L-threonine + 8 L-cysteine + 3 L-tryptophan + 7 L-methionine + 28 L-leucine + 31 L-valine + 24 L-isoleucine + 21 L-lysine + 27 L-proline + 8 L-histidine + 23 L-phenylalanine + 15 L-tyrosine in the cytoplasm. r_KLMA_60286_subunit_degradation, no gene assigned.
- KLMA 60294 peptide -> KLMA 60294 translocate 1 in the cytoplasm. KLMA_60294_Post_translation_PSTA_sec_RAC_complex, no gene assigned.
- ATP + H2O + KLMA 60294 translocate 1 -> H+ + ADP + phosphate + KLMA 60294 translocate 2 in the cytoplasm. KLMA_60294_Post_translation_PSTA_sec_Ssa1_Ydj1_Snl1_complex, no gene assigned.
- KLMA 60294 translocate 2 -> KLMA 60294 translocate 3 in the cytoplasm. KLMA_60294_Post_translation_PSTA_sec_SEC61SEC63C_complex, no gene assigned.
- KLMA 60301 peptide -> KLMA 60301 folding in the cytoplasm. KLMA_60301 folding into c, no gene assigned.
- KLMA 60301 folding -> KLMA 60301 misfolding in the cytoplasm. KLMA_60301 Misfolding, no gene assigned.
- KLMA 60301 misfolding -> KLMA 60301 subunit in the cytoplasm. KLMA_60301 Misfolding, no gene assigned.
- 648 ATP + 648 H2O + KLMA 60301 subunit -> 648 H+ + 648 ADP + 648 phosphate + 29 L-glycine + 31 L-serine + 38 L-glutamate + 22 L-glutamine + 40 L-aspartate + 24 L-alanine + 20 L-asparagine + 18 L-arginine + 30 L-threonine + L-cysteine + 6 L-tryptophan + 16 L-methionine + 45 L-leucine + 28 L-valine + 30 L-isoleucine + 49 L-lysine + 19 L-proline + 12 L-histidine + 27 L-phenylalanine + 15 L-tyrosine in the cytoplasm. r_KLMA_60301_subunit_degradation, no gene assigned.
- KLMA 60317 peptide -> KLMA 60317 folding in the cytoplasm. KLMA_60317 folding into c, no gene assigned.
- KLMA 60317 folding -> KLMA 60317 misfolding in the cytoplasm. KLMA_60317 Misfolding, no gene assigned.
- KLMA 60317 misfolding -> KLMA 60317 subunit in the cytoplasm. KLMA_60317 Misfolding, no gene assigned.
- 652 ATP + 652 H2O + KLMA 60317 subunit -> 652 H+ + 652 ADP + 652 phosphate + 32 L-glycine + 41 L-serine + 27 L-glutamate + 15 L-glutamine + 31 L-aspartate + 23 L-alanine + 36 L-asparagine + 25 L-arginine + 29 L-threonine + 5 L-cysteine + 3 L-tryptophan + 10 L-methionine + 54 L-leucine + 39 L-valine + 34 L-isoleucine + 33 L-lysine + 18 L-proline + 17 L-histidine + 21 L-phenylalanine + 10 L-tyrosine in the cytoplasm. r_KLMA_60317_subunit_degradation, no gene assigned.
- KLMA 60320 peptide -> KLMA 60320 folding in the cytoplasm. KLMA_60320 folding into c, no gene assigned.
- KLMA 60320 folding -> KLMA 60320 misfolding in the cytoplasm. KLMA_60320 Misfolding, no gene assigned.
- KLMA 60320 misfolding -> KLMA 60320 subunit in the cytoplasm. KLMA_60320 Misfolding, no gene assigned.
- 416 ATP + 416 H2O + KLMA 60320 subunit -> 416 H+ + 416 ADP + 416 phosphate + 15 L-glycine + 21 L-serine + 16 L-glutamate + 5 L-glutamine + 25 L-aspartate + 33 L-alanine + 17 L-asparagine + 20 L-arginine + 15 L-threonine + 6 L-cysteine + 9 L-methionine + 31 L-leucine + 25 L-valine + 30 L-isoleucine + 22 L-lysine + 11 L-proline + 7 L-histidine + 8 L-phenylalanine + 5 L-tyrosine in the cytoplasm. r_KLMA_60320_subunit_degradation, no gene assigned.
- KLMA 60323 peptide -> KLMA 60323 translocate 1 in the cytoplasm. KLMA_60323 signal peptide recognition, no gene assigned.
- KLMA 60323 translocate 1 -> KLMA 60323 translocate 2 in the cytoplasm. KLMA_60323 signal peptide recognition, no gene assigned.
- 2 H2O + 2 GTP + KLMA 60323 translocate 2 -> H+ + 2 phosphate + 2 GDP + KLMA 60323 translocate 3 in the cytoplasm. Biding of KLMA_60323-SRPC-SRC to the translocator SEC61C SRCPC and SRC dissociation, no gene assigned.
- 2 H2O + 2 GTP + KLMA 60323 translocate 2 -> H+ + 2 phosphate + 2 GDP + KLMA 60323 translocate 3 in the cytoplasm. Biding of KLMA_60323-SRPC-SRC to the translocator SEC61C alternative SRCPC and SRC dissociation, no gene assigned.
- KLMA 60327 peptide -> KLMA 60327 translocate 1 in the cytoplasm. KLMA_60327_Post_translation_PSTA_sec_RAC_complex, no gene assigned.
- ATP + H2O + KLMA 60327 translocate 1 -> H+ + ADP + phosphate + KLMA 60327 translocate 2 in the cytoplasm. KLMA_60327_Post_translation_PSTA_sec_Ssa1_Ydj1_Snl1_complex, no gene assigned.
- KLMA 60327 translocate 2 -> KLMA 60327 translocate 3 in the cytoplasm. KLMA_60327_Post_translation_PSTA_sec_SEC61SEC63C_complex, no gene assigned.
- KLMA 60338 peptide -> KLMA 60338 translocate 1 in the cytoplasm. KLMA_60338_Post_translation_PSTA_sec_RAC_complex, no gene assigned.
- ATP + H2O + KLMA 60338 translocate 1 -> H+ + ADP + phosphate + KLMA 60338 translocate 2 in the cytoplasm. KLMA_60338_Post_translation_PSTA_sec_Ssa1_Ydj1_Snl1_complex, no gene assigned.
- KLMA 60338 translocate 2 -> KLMA 60338 translocate 3 in the cytoplasm. KLMA_60338_Post_translation_PSTA_sec_SEC61SEC63C_complex, no gene assigned.
- KLMA 60361 peptide -> KLMA 60361 translocate 1 in the cytoplasm. KLMA_60361 signal peptide recognition, no gene assigned.
- KLMA 60361 translocate 1 -> KLMA 60361 translocate 2 in the cytoplasm. KLMA_60361 signal peptide recognition, no gene assigned.